Mus musculus (SchroederLabWSU/ecMMU1868-TPS): Fatty acid oxidation (part 5 of 13)
Organism: Mus musculus
2837 reactions and 84 genes.

reaction | equation | compartment | EC | gene rule | PMID
Carnitine O-Palmitoyltransferase | 5Z,8Z,11Z-Eicosatrienoyl Coenzyme A + L-Carnitine -> 5Z,8Z,11Z-Eicosatrienoylcarnitine + CoA | cytoplasm | - | Cpt1c | -
Carnitine O-Palmitoyltransferase (reversible) | 5Z,8Z,11Z-Eicosatrienoylcarnitine + CoA -> 5Z,8Z,11Z-Eicosatrienoyl Coenzyme A + L-Carnitine | cytoplasm | - | Cpt1c | -
Carnitine O-Palmitoyltransferase | 5Z,8Z,11Z-Eicosatrienoyl Coenzyme A + L-Carnitine -> 5Z,8Z,11Z-Eicosatrienoylcarnitine + CoA | cytoplasm | - | Cpt1b | -
Carnitine O-Palmitoyltransferase (reversible) | 5Z,8Z,11Z-Eicosatrienoylcarnitine + CoA -> 5Z,8Z,11Z-Eicosatrienoyl Coenzyme A + L-Carnitine | cytoplasm | - | Cpt1b | -
Carnitine O-Palmitoyltransferase (reversible) | Heneicosanoyl Coenzyme A + L-Carnitine -> Heneicosanoylcarnitine + CoA | cytoplasm | - | Cpt1a | -
Carnitine O-Palmitoyltransferase | Heneicosanoylcarnitine + CoA -> Heneicosanoyl Coenzyme A + L-Carnitine | cytoplasm | - | Cpt1a | -
Palmitoyl Coenzyme A Hydrolase | Heneicosanoyl Coenzyme A + H2O -> Heneicosanoic Acid + CoA + H+ | cytoplasm | - | Acot7 | -
Palmitoyl Coenzyme A Hydrolase | Heneicosanoyl Coenzyme A + H2O -> Heneicosanoic Acid + CoA + H+ | cytoplasm | - | Acot2 | -
Palmitoyl Coenzyme A Hydrolase | Heneicosanoyl Coenzyme A + H2O -> Heneicosanoic Acid + CoA + H+ | cytoplasm | - | Baat | -
Palmitoyl Coenzyme A Hydrolase | Heneicosanoyl Coenzyme A + H2O -> Heneicosanoic Acid + CoA + H+ | cytoplasm | - | Acot4 | -
Palmitoyl Coenzyme A Hydrolase | Heneicosanoyl Coenzyme A + H2O -> Heneicosanoic Acid + CoA + H+ | cytoplasm | - | Acot3 | -
Palmitoyl Coenzyme A Hydrolase | Heneicosanoyl Coenzyme A + H2O -> Heneicosanoic Acid + CoA + H+ | cytoplasm | - | Acot6 | -
Carnitine O-Palmitoyltransferase (reversible) | Heneicosanoyl Coenzyme A + L-Carnitine -> Heneicosanoylcarnitine + CoA | cytoplasm | - | Cpt1c | -
Carnitine O-Palmitoyltransferase | Heneicosanoylcarnitine + CoA -> Heneicosanoyl Coenzyme A + L-Carnitine | cytoplasm | - | Cpt1c | -
Carnitine O-Palmitoyltransferase (reversible) | Heneicosanoyl Coenzyme A + L-Carnitine -> Heneicosanoylcarnitine + CoA | cytoplasm | - | Cpt1b | -
Carnitine O-Palmitoyltransferase | Heneicosanoylcarnitine + CoA -> Heneicosanoyl Coenzyme A + L-Carnitine | cytoplasm | - | Cpt1b | -
Carnitine O-Palmitoyltransferase (reversible) | L-Carnitine + Docosanoyl Coenzyme A -> Docosanoylcarnitine + CoA | cytoplasm | - | Cpt1a | -
Carnitine O-Palmitoyltransferase | Docosanoylcarnitine + CoA -> L-Carnitine + Docosanoyl Coenzyme A | cytoplasm | - | Cpt1a | -
Carnitine O-Palmitoyltransferase (reversible) | L-Carnitine + Docosanoyl Coenzyme A -> Docosanoylcarnitine + CoA | cytoplasm | - | Cpt1c | -
Carnitine O-Palmitoyltransferase | Docosanoylcarnitine + CoA -> L-Carnitine + Docosanoyl Coenzyme A | cytoplasm | - | Cpt1c | -
Carnitine O-Palmitoyltransferase (reversible) | L-Carnitine + Docosanoyl Coenzyme A -> Docosanoylcarnitine + CoA | cytoplasm | - | Cpt1b | -
Carnitine O-Palmitoyltransferase | Docosanoylcarnitine + CoA -> L-Carnitine + Docosanoyl Coenzyme A | cytoplasm | - | Cpt1b | -
Carnitine O-Palmitoyltransferase | Docosenoyl Coenzyme A + L-Carnitine -> Docosenoylcarnitine + CoA | cytoplasm | - | Cpt1a | -
Carnitine O-Palmitoyltransferase (reversible) | Docosenoylcarnitine + CoA -> Docosenoyl Coenzyme A + L-Carnitine | cytoplasm | - | Cpt1a | -
Carnitine O-Palmitoyltransferase | Docosenoyl Coenzyme A + L-Carnitine -> Docosenoylcarnitine + CoA | cytoplasm | - | Cpt1c | -
Carnitine O-Palmitoyltransferase (reversible) | Docosenoylcarnitine + CoA -> Docosenoyl Coenzyme A + L-Carnitine | cytoplasm | - | Cpt1c | -
Carnitine O-Palmitoyltransferase | Docosenoyl Coenzyme A + L-Carnitine -> Docosenoylcarnitine + CoA | cytoplasm | - | Cpt1b | -
Carnitine O-Palmitoyltransferase (reversible) | Docosenoylcarnitine + CoA -> Docosenoyl Coenzyme A + L-Carnitine | cytoplasm | - | Cpt1b | -
Carnitine O-Palmitoyltransferase | 11Z-Docosenoyl Coenzyme A + L-Carnitine -> Docosenoylcarnitine(11) + CoA | cytoplasm | - | Cpt1a | -
Carnitine O-Palmitoyltransferase (reversible) | Docosenoylcarnitine(11) + CoA -> 11Z-Docosenoyl Coenzyme A + L-Carnitine | cytoplasm | - | Cpt1a | -
Palmitoyl Coenzyme A Hydrolase | 11Z-Docosenoyl Coenzyme A + H2O -> 11Z-Docosenoic Acid + CoA + H+ | cytoplasm | - | Acot7 | -
Palmitoyl Coenzyme A Hydrolase | 11Z-Docosenoyl Coenzyme A + H2O -> 11Z-Docosenoic Acid + CoA + H+ | cytoplasm | - | Acot2 | -
Palmitoyl Coenzyme A Hydrolase | 11Z-Docosenoyl Coenzyme A + H2O -> 11Z-Docosenoic Acid + CoA + H+ | cytoplasm | - | Baat | -
Palmitoyl Coenzyme A Hydrolase | 11Z-Docosenoyl Coenzyme A + H2O -> 11Z-Docosenoic Acid + CoA + H+ | cytoplasm | - | Acot4 | -
Palmitoyl Coenzyme A Hydrolase | 11Z-Docosenoyl Coenzyme A + H2O -> 11Z-Docosenoic Acid + CoA + H+ | cytoplasm | - | Acot3 | -
Palmitoyl Coenzyme A Hydrolase | 11Z-Docosenoyl Coenzyme A + H2O -> 11Z-Docosenoic Acid + CoA + H+ | cytoplasm | - | Acot6 | -
Carnitine O-Palmitoyltransferase | 11Z-Docosenoyl Coenzyme A + L-Carnitine -> Docosenoylcarnitine(11) + CoA | cytoplasm | - | Cpt1c | -
Carnitine O-Palmitoyltransferase (reversible) | Docosenoylcarnitine(11) + CoA -> 11Z-Docosenoyl Coenzyme A + L-Carnitine | cytoplasm | - | Cpt1c | -
Carnitine O-Palmitoyltransferase | 11Z-Docosenoyl Coenzyme A + L-Carnitine -> Docosenoylcarnitine(11) + CoA | cytoplasm | - | Cpt1b | -
Carnitine O-Palmitoyltransferase (reversible) | Docosenoylcarnitine(11) + CoA -> 11Z-Docosenoyl Coenzyme A + L-Carnitine | cytoplasm | - | Cpt1b | -
Carnitine O-Palmitoyltransferase (reversible) | L-Carnitine + Alpha-Linolenoyl Coenzyme A -> Octadecatrienoylcarnitine + CoA | cytoplasm | - | Cpt1a | -
Carnitine O-Palmitoyltransferase | Octadecatrienoylcarnitine + CoA -> L-Carnitine + Alpha-Linolenoyl Coenzyme A | cytoplasm | - | Cpt1a | -
Carnitine O-Palmitoyltransferase (reversible) | L-Carnitine + Alpha-Linolenoyl Coenzyme A -> Octadecatrienoylcarnitine + CoA | cytoplasm | - | Cpt1c | -
Carnitine O-Palmitoyltransferase | Octadecatrienoylcarnitine + CoA -> L-Carnitine + Alpha-Linolenoyl Coenzyme A | cytoplasm | - | Cpt1c | -
Carnitine O-Palmitoyltransferase (reversible) | L-Carnitine + Alpha-Linolenoyl Coenzyme A -> Octadecatrienoylcarnitine + CoA | cytoplasm | - | Cpt1b | -
Carnitine O-Palmitoyltransferase | Octadecatrienoylcarnitine + CoA -> L-Carnitine + Alpha-Linolenoyl Coenzyme A | cytoplasm | - | Cpt1b | -
Carnitine O-Palmitoyltransferase | 11Z,14Z,17Z-Eicosatrienoyl Coenzyme A + L-Carnitine -> 11Z,14Z,17Z-Eicosatrienoylcarnitine + CoA | cytoplasm | - | Cpt1a | -
Carnitine O-Palmitoyltransferase (reversible) | 11Z,14Z,17Z-Eicosatrienoylcarnitine + CoA -> 11Z,14Z,17Z-Eicosatrienoyl Coenzyme A + L-Carnitine | cytoplasm | - | Cpt1a | -
Palmitoyl Coenzyme A Hydrolase | 11Z,14Z,17Z-Eicosatrienoyl Coenzyme A + H2O -> 11Z,14Z,17Z-Eicosatrienoic Acid + CoA + H+ | cytoplasm | - | Acot7 | -
Palmitoyl Coenzyme A Hydrolase | 11Z,14Z,17Z-Eicosatrienoyl Coenzyme A + H2O -> 11Z,14Z,17Z-Eicosatrienoic Acid + CoA + H+ | cytoplasm | - | Acot2 | -
Palmitoyl Coenzyme A Hydrolase | 11Z,14Z,17Z-Eicosatrienoyl Coenzyme A + H2O -> 11Z,14Z,17Z-Eicosatrienoic Acid + CoA + H+ | cytoplasm | - | Baat | -
Palmitoyl Coenzyme A Hydrolase | 11Z,14Z,17Z-Eicosatrienoyl Coenzyme A + H2O -> 11Z,14Z,17Z-Eicosatrienoic Acid + CoA + H+ | cytoplasm | - | Acot4 | -
Palmitoyl Coenzyme A Hydrolase | 11Z,14Z,17Z-Eicosatrienoyl Coenzyme A + H2O -> 11Z,14Z,17Z-Eicosatrienoic Acid + CoA + H+ | cytoplasm | - | Acot3 | -
Palmitoyl Coenzyme A Hydrolase | 11Z,14Z,17Z-Eicosatrienoyl Coenzyme A + H2O -> 11Z,14Z,17Z-Eicosatrienoic Acid + CoA + H+ | cytoplasm | - | Acot6 | -
Carnitine O-Palmitoyltransferase | 11Z,14Z,17Z-Eicosatrienoyl Coenzyme A + L-Carnitine -> 11Z,14Z,17Z-Eicosatrienoylcarnitine + CoA | cytoplasm | - | Cpt1c | -
Carnitine O-Palmitoyltransferase (reversible) | 11Z,14Z,17Z-Eicosatrienoylcarnitine + CoA -> 11Z,14Z,17Z-Eicosatrienoyl Coenzyme A + L-Carnitine | cytoplasm | - | Cpt1c | -
Carnitine O-Palmitoyltransferase | 11Z,14Z,17Z-Eicosatrienoyl Coenzyme A + L-Carnitine -> 11Z,14Z,17Z-Eicosatrienoylcarnitine + CoA | cytoplasm | - | Cpt1b | -
Carnitine O-Palmitoyltransferase (reversible) | 11Z,14Z,17Z-Eicosatrienoylcarnitine + CoA -> 11Z,14Z,17Z-Eicosatrienoyl Coenzyme A + L-Carnitine | cytoplasm | - | Cpt1b | -
Carnitine O-Palmitoyltransferase | 13Z,16Z,19Z-Docosatrienoyl Coenzyme A + L-Carnitine -> 13Z,16Z,19Z-Docosatrienoylcarnitine + CoA | cytoplasm | - | Cpt1a | -
Carnitine O-Palmitoyltransferase (reversible) | 13Z,16Z,19Z-Docosatrienoylcarnitine + CoA -> 13Z,16Z,19Z-Docosatrienoyl Coenzyme A + L-Carnitine | cytoplasm | - | Cpt1a | -
Palmitoyl Coenzyme A Hydrolase | 13Z,16Z,19Z-Docosatrienoyl Coenzyme A + H2O -> 13Z,16Z,19Z-Docosatrienoic Acid + CoA + H+ | cytoplasm | - | Acot7 | -
Palmitoyl Coenzyme A Hydrolase | 13Z,16Z,19Z-Docosatrienoyl Coenzyme A + H2O -> 13Z,16Z,19Z-Docosatrienoic Acid + CoA + H+ | cytoplasm | - | Acot2 | -
Palmitoyl Coenzyme A Hydrolase | 13Z,16Z,19Z-Docosatrienoyl Coenzyme A + H2O -> 13Z,16Z,19Z-Docosatrienoic Acid + CoA + H+ | cytoplasm | - | Baat | -
Palmitoyl Coenzyme A Hydrolase | 13Z,16Z,19Z-Docosatrienoyl Coenzyme A + H2O -> 13Z,16Z,19Z-Docosatrienoic Acid + CoA + H+ | cytoplasm | - | Acot4 | -
Palmitoyl Coenzyme A Hydrolase | 13Z,16Z,19Z-Docosatrienoyl Coenzyme A + H2O -> 13Z,16Z,19Z-Docosatrienoic Acid + CoA + H+ | cytoplasm | - | Acot3 | -
Palmitoyl Coenzyme A Hydrolase | 13Z,16Z,19Z-Docosatrienoyl Coenzyme A + H2O -> 13Z,16Z,19Z-Docosatrienoic Acid + CoA + H+ | cytoplasm | - | Acot6 | -
Carnitine O-Palmitoyltransferase | 13Z,16Z,19Z-Docosatrienoyl Coenzyme A + L-Carnitine -> 13Z,16Z,19Z-Docosatrienoylcarnitine + CoA | cytoplasm | - | Cpt1c | -
Carnitine O-Palmitoyltransferase (reversible) | 13Z,16Z,19Z-Docosatrienoylcarnitine + CoA -> 13Z,16Z,19Z-Docosatrienoyl Coenzyme A + L-Carnitine | cytoplasm | - | Cpt1c | -
Carnitine O-Palmitoyltransferase | 13Z,16Z,19Z-Docosatrienoyl Coenzyme A + L-Carnitine -> 13Z,16Z,19Z-Docosatrienoylcarnitine + CoA | cytoplasm | - | Cpt1b | -
Carnitine O-Palmitoyltransferase (reversible) | 13Z,16Z,19Z-Docosatrienoylcarnitine + CoA -> 13Z,16Z,19Z-Docosatrienoyl Coenzyme A + L-Carnitine | cytoplasm | - | Cpt1b | -
Carnitine O-Palmitoyltransferase | 10Z,13Z,16Z,19Z-Docosatetraenoyl Coenzyme A + L-Carnitine -> 10Z,13Z,16Z,19Z-Docosatetraenoylcarnitine + CoA | cytoplasm | - | Cpt1a | -
Carnitine O-Palmitoyltransferase (reversible) | 10Z,13Z,16Z,19Z-Docosatetraenoylcarnitine + CoA -> 10Z,13Z,16Z,19Z-Docosatetraenoyl Coenzyme A + L-Carnitine | cytoplasm | - | Cpt1a | -
Palmitoyl Coenzyme A Hydrolase | 10Z,13Z,16Z,19Z-Docosatetraenoyl Coenzyme A + H2O -> 10Z,13Z,16Z,19Z-Docosatetraenoic Acid + CoA + H+ | cytoplasm | - | Acot7 | -
Palmitoyl Coenzyme A Hydrolase | 10Z,13Z,16Z,19Z-Docosatetraenoyl Coenzyme A + H2O -> 10Z,13Z,16Z,19Z-Docosatetraenoic Acid + CoA + H+ | cytoplasm | - | Acot2 | -
Palmitoyl Coenzyme A Hydrolase | 10Z,13Z,16Z,19Z-Docosatetraenoyl Coenzyme A + H2O -> 10Z,13Z,16Z,19Z-Docosatetraenoic Acid + CoA + H+ | cytoplasm | - | Baat | -
Palmitoyl Coenzyme A Hydrolase | 10Z,13Z,16Z,19Z-Docosatetraenoyl Coenzyme A + H2O -> 10Z,13Z,16Z,19Z-Docosatetraenoic Acid + CoA + H+ | cytoplasm | - | Acot4 | -
Palmitoyl Coenzyme A Hydrolase | 10Z,13Z,16Z,19Z-Docosatetraenoyl Coenzyme A + H2O -> 10Z,13Z,16Z,19Z-Docosatetraenoic Acid + CoA + H+ | cytoplasm | - | Acot3 | -
Palmitoyl Coenzyme A Hydrolase | 10Z,13Z,16Z,19Z-Docosatetraenoyl Coenzyme A + H2O -> 10Z,13Z,16Z,19Z-Docosatetraenoic Acid + CoA + H+ | cytoplasm | - | Acot6 | -
Carnitine O-Palmitoyltransferase | 10Z,13Z,16Z,19Z-Docosatetraenoyl Coenzyme A + L-Carnitine -> 10Z,13Z,16Z,19Z-Docosatetraenoylcarnitine + CoA | cytoplasm | - | Cpt1c | -
Carnitine O-Palmitoyltransferase (reversible) | 10Z,13Z,16Z,19Z-Docosatetraenoylcarnitine + CoA -> 10Z,13Z,16Z,19Z-Docosatetraenoyl Coenzyme A + L-Carnitine | cytoplasm | - | Cpt1c | -
Carnitine O-Palmitoyltransferase | 10Z,13Z,16Z,19Z-Docosatetraenoyl Coenzyme A + L-Carnitine -> 10Z,13Z,16Z,19Z-Docosatetraenoylcarnitine + CoA | cytoplasm | - | Cpt1b | -
Carnitine O-Palmitoyltransferase (reversible) | 10Z,13Z,16Z,19Z-Docosatetraenoylcarnitine + CoA -> 10Z,13Z,16Z,19Z-Docosatetraenoyl Coenzyme A + L-Carnitine | cytoplasm | - | Cpt1b | -
RE3169 (reversible) | 10Z,13Z,16Z,19Z-Docosatetraenoyl Coenzyme A + NADP+ -> Trans,Cis,Cis,Cis,Cis-2,10,13,16,19-Docosapentaenoyl Coenzyme A + H+ + NADPH | cytoplasm | - | - | -
RE3169 | Trans,Cis,Cis,Cis,Cis-2,10,13,16,19-Docosapentaenoyl Coenzyme A + H+ + NADPH -> 10Z,13Z,16Z,19Z-Docosatetraenoyl Coenzyme A + NADP+ | cytoplasm | - | - | -
RE3174 | 10Z,13Z,16Z,19Z-Docosatetraenoyl Coenzyme A + H+ + Malonyl Coenzyme A -> 3-Oxo-Tetracosa-12,15,18,21-All-Cis-Tetraenoyl Coenzyme A + CO2 + CoA | cytoplasm | - | Elovl4 | -
RE3175 | 3-Oxo-Tetracosa-12,15,18,21-All-Cis-Tetraenoyl Coenzyme A + H+ + NADPH -> 3(S)-Hydroxy-Tetracosa-12,15,18,21-All-Cis-Tetraenoyl Coenzyme A + NADP+ | cytoplasm | - | - | -
RE3154 (reversible) | 3(S)-Hydroxy-Tetracosa-12,15,18,21-All-Cis-Tetraenoyl Coenzyme A + NADP+ -> 3-Oxo-Tetracosa-9,12,15,18-All-Cis-Tetraenoyl Coenzyme A + H+ + NADPH | cytoplasm | - | - | -
RE3154 | 3-Oxo-Tetracosa-9,12,15,18-All-Cis-Tetraenoyl Coenzyme A + H+ + NADPH -> 3(S)-Hydroxy-Tetracosa-12,15,18,21-All-Cis-Tetraenoyl Coenzyme A + NADP+ | cytoplasm | - | - | -
RE3175 (reversible) | 3(S)-Hydroxy-Tetracosa-12,15,18,21-All-Cis-Tetraenoyl Coenzyme A + NADP+ -> 3-Oxo-Tetracosa-12,15,18,21-All-Cis-Tetraenoyl Coenzyme A + H+ + NADPH | cytoplasm | - | - | -
RE3176 | 3(S)-Hydroxy-Tetracosa-12,15,18,21-All-Cis-Tetraenoyl Coenzyme A -> Trans,Cis,Cis,Cis,Cis-2,12,15,18,21-Tetracosapentaenoyl Coenzyme A + H2O | cytoplasm | - | - | -
RE3173 | Trans,Cis,Cis,Cis,Cis-2,12,15,18,21-Tetracosapentaenoyl Coenzyme A + H+ + NADPH -> 12Z,15Z,18Z,21Z-Tetracosatetraenoyl Coenzyme A + NADP+ | cytoplasm | - | - | -
Palmitoyl Coenzyme A Hydrolase | 12Z,15Z,18Z,21Z-Tetracosatetraenoyl Coenzyme A + H2O -> 12Z,15Z,18Z,21Z-Tetracosatetraenoic Acid + CoA + H+ | cytoplasm | - | Acot7 | -
Palmitoyl Coenzyme A Hydrolase | 12Z,15Z,18Z,21Z-Tetracosatetraenoyl Coenzyme A + H2O -> 12Z,15Z,18Z,21Z-Tetracosatetraenoic Acid + CoA + H+ | cytoplasm | - | Acot2 | -
Palmitoyl Coenzyme A Hydrolase | 12Z,15Z,18Z,21Z-Tetracosatetraenoyl Coenzyme A + H2O -> 12Z,15Z,18Z,21Z-Tetracosatetraenoic Acid + CoA + H+ | cytoplasm | - | Baat | -
Palmitoyl Coenzyme A Hydrolase | 12Z,15Z,18Z,21Z-Tetracosatetraenoyl Coenzyme A + H2O -> 12Z,15Z,18Z,21Z-Tetracosatetraenoic Acid + CoA + H+ | cytoplasm | - | Acot4 | -
Palmitoyl Coenzyme A Hydrolase | 12Z,15Z,18Z,21Z-Tetracosatetraenoyl Coenzyme A + H2O -> 12Z,15Z,18Z,21Z-Tetracosatetraenoic Acid + CoA + H+ | cytoplasm | - | Acot3 | -
Palmitoyl Coenzyme A Hydrolase | 12Z,15Z,18Z,21Z-Tetracosatetraenoyl Coenzyme A + H2O -> 12Z,15Z,18Z,21Z-Tetracosatetraenoic Acid + CoA + H+ | cytoplasm | - | Acot6 | -
RE3173 (reversible) | 12Z,15Z,18Z,21Z-Tetracosatetraenoyl Coenzyme A + NADP+ -> Trans,Cis,Cis,Cis,Cis-2,12,15,18,21-Tetracosapentaenoyl Coenzyme A + H+ + NADPH | cytoplasm | - | - | -
RE3176 (reversible) | Trans,Cis,Cis,Cis,Cis-2,12,15,18,21-Tetracosapentaenoyl Coenzyme A + H2O -> 3(S)-Hydroxy-Tetracosa-12,15,18,21-All-Cis-Tetraenoyl Coenzyme A | cytoplasm | - | - | -
RE3174 | 10Z,13Z,16Z,19Z-Docosatetraenoyl Coenzyme A + H+ + Malonyl Coenzyme A -> 3-Oxo-Tetracosa-12,15,18,21-All-Cis-Tetraenoyl Coenzyme A + CO2 + CoA | cytoplasm | - | Elovl6 | -
RE3174 | 10Z,13Z,16Z,19Z-Docosatetraenoyl Coenzyme A + H+ + Malonyl Coenzyme A -> 3-Oxo-Tetracosa-12,15,18,21-All-Cis-Tetraenoyl Coenzyme A + CO2 + CoA | cytoplasm | - | Elovl5 | -
RE3174 | 10Z,13Z,16Z,19Z-Docosatetraenoyl Coenzyme A + H+ + Malonyl Coenzyme A -> 3-Oxo-Tetracosa-12,15,18,21-All-Cis-Tetraenoyl Coenzyme A + CO2 + CoA | cytoplasm | - | Elovl2 | -
RE3172 (reversible) | Trans,Cis,Cis,Cis,Cis-2,10,13,16,19-Docosapentaenoyl Coenzyme A + H2O -> 3(S)-Hydroxy-Docosa-10,13,16,19-All-Cis-Tetraenoyl Coenzyme A | cytoplasm | - | - | -
RE3171 (reversible) | 3(S)-Hydroxy-Docosa-10,13,16,19-All-Cis-Tetraenoyl Coenzyme A + NADP+ -> 3-Oxo-Docosa-10,13,16,19-All-Cis-Tetraenoyl Coenzyme A + H+ + NADPH | cytoplasm | - | - | -
RE3171 | 3-Oxo-Docosa-10,13,16,19-All-Cis-Tetraenoyl Coenzyme A + H+ + NADPH -> 3(S)-Hydroxy-Docosa-10,13,16,19-All-Cis-Tetraenoyl Coenzyme A + NADP+ | cytoplasm | - | - | -
RE3172 | 3(S)-Hydroxy-Docosa-10,13,16,19-All-Cis-Tetraenoyl Coenzyme A -> Trans,Cis,Cis,Cis,Cis-2,10,13,16,19-Docosapentaenoyl Coenzyme A + H2O | cytoplasm | - | - | -
Carnitine O-Palmitoyltransferase | (11Z,14Z)-Icosadienoyl Coenzyme A + L-Carnitine -> 11Z,14Z-Eicosadienoylcarnitine + CoA | cytoplasm | - | Cpt1a | -
Carnitine O-Palmitoyltransferase (reversible) | 11Z,14Z-Eicosadienoylcarnitine + CoA -> (11Z,14Z)-Icosadienoyl Coenzyme A + L-Carnitine | cytoplasm | - | Cpt1a | -
Acylcoa Hydrolase, Cis, Cis-11, 14-Eicosadienoyl Coenzyme A | (11Z,14Z)-Icosadienoyl Coenzyme A + H2O -> CoA + Cis,Cis-11,14-Eicosadienoic Acid + H+ | cytoplasm | - | - | -
Palmitoyl Coenzyme A Hydrolase | (11Z,14Z)-Icosadienoyl Coenzyme A + H2O -> 11Z,14Z-Eicosadienoic Acid + CoA + H+ | cytoplasm | - | Acot7 | -
Palmitoyl Coenzyme A Hydrolase | (11Z,14Z)-Icosadienoyl Coenzyme A + H2O -> 11Z,14Z-Eicosadienoic Acid + CoA + H+ | cytoplasm | - | Acot2 | -
Palmitoyl Coenzyme A Hydrolase | (11Z,14Z)-Icosadienoyl Coenzyme A + H2O -> 11Z,14Z-Eicosadienoic Acid + CoA + H+ | cytoplasm | - | Baat | -
Palmitoyl Coenzyme A Hydrolase | (11Z,14Z)-Icosadienoyl Coenzyme A + H2O -> 11Z,14Z-Eicosadienoic Acid + CoA + H+ | cytoplasm | - | Acot4 | -
Palmitoyl Coenzyme A Hydrolase | (11Z,14Z)-Icosadienoyl Coenzyme A + H2O -> 11Z,14Z-Eicosadienoic Acid + CoA + H+ | cytoplasm | - | Acot3 | -
Palmitoyl Coenzyme A Hydrolase | (11Z,14Z)-Icosadienoyl Coenzyme A + H2O -> 11Z,14Z-Eicosadienoic Acid + CoA + H+ | cytoplasm | - | Acot6 | -
Carnitine O-Palmitoyltransferase | (11Z,14Z)-Icosadienoyl Coenzyme A + L-Carnitine -> 11Z,14Z-Eicosadienoylcarnitine + CoA | cytoplasm | - | Cpt1c | -
Carnitine O-Palmitoyltransferase (reversible) | 11Z,14Z-Eicosadienoylcarnitine + CoA -> (11Z,14Z)-Icosadienoyl Coenzyme A + L-Carnitine | cytoplasm | - | Cpt1c | -
Carnitine O-Palmitoyltransferase | (11Z,14Z)-Icosadienoyl Coenzyme A + L-Carnitine -> 11Z,14Z-Eicosadienoylcarnitine + CoA | cytoplasm | - | Cpt1b | -
Carnitine O-Palmitoyltransferase (reversible) | 11Z,14Z-Eicosadienoylcarnitine + CoA -> (11Z,14Z)-Icosadienoyl Coenzyme A + L-Carnitine | cytoplasm | - | Cpt1b | -
RE3164 (reversible) | (11Z,14Z)-Icosadienoyl Coenzyme A + NADP+ -> Trans,Cis,Cis-2,11,14-Eicosatrienoyl Coenzyme A + H+ + NADPH | cytoplasm | - | - | -
Hydrolysis of Trans, Cis, Cis-2, 11, 14-Eicosatrienoyl Coenzyme A to Trans, Cis, Cis-2, 11, 14-Eicosatrienoic Acid | Trans,Cis,Cis-2,11,14-Eicosatrienoyl Coenzyme A + H2O -> CoA + Trans,Cis,Cis-2,11,14-Eicosatrienoic Acid + H+ | cytoplasm | - | Acot3 | -
Hydrolysis of Trans, Cis, Cis-2, 11, 14-Eicosatrienoyl Coenzyme A to Trans, Cis, Cis-2, 11, 14-Eicosatrienoic Acid | Trans,Cis,Cis-2,11,14-Eicosatrienoyl Coenzyme A + H2O -> CoA + Trans,Cis,Cis-2,11,14-Eicosatrienoic Acid + H+ | cytoplasm | - | Acot7 | -
Hydrolysis of Trans, Cis, Cis-2, 11, 14-Eicosatrienoyl Coenzyme A to Trans, Cis, Cis-2, 11, 14-Eicosatrienoic Acid | Trans,Cis,Cis-2,11,14-Eicosatrienoyl Coenzyme A + H2O -> CoA + Trans,Cis,Cis-2,11,14-Eicosatrienoic Acid + H+ | cytoplasm | - | Acot11 | -
Hydrolysis of Trans, Cis, Cis-2, 11, 14-Eicosatrienoyl Coenzyme A to Trans, Cis, Cis-2, 11, 14-Eicosatrienoic Acid | Trans,Cis,Cis-2,11,14-Eicosatrienoyl Coenzyme A + H2O -> CoA + Trans,Cis,Cis-2,11,14-Eicosatrienoic Acid + H+ | cytoplasm | - | Acot13 | -
RE3163 (reversible) | Trans,Cis,Cis-2,11,14-Eicosatrienoyl Coenzyme A + H2O -> (3S)-Hydroxy-Eicosa-Cis,Cis-11,14-Dienoyl Coenzyme A | cytoplasm | - | - | -
RE3162 (reversible) | (3S)-Hydroxy-Eicosa-Cis,Cis-11,14-Dienoyl Coenzyme A + NADP+ -> 3-Oxoeicosa-Cis,Cis-11,14-Dienoyl Coenzyme A + H+ + NADPH | cytoplasm | - | - | -
RE3162 | 3-Oxoeicosa-Cis,Cis-11,14-Dienoyl Coenzyme A + H+ + NADPH -> (3S)-Hydroxy-Eicosa-Cis,Cis-11,14-Dienoyl Coenzyme A + NADP+ | cytoplasm | - | - | -
RE3163 | (3S)-Hydroxy-Eicosa-Cis,Cis-11,14-Dienoyl Coenzyme A -> Trans,Cis,Cis-2,11,14-Eicosatrienoyl Coenzyme A + H2O | cytoplasm | - | - | -
RE3164 | Trans,Cis,Cis-2,11,14-Eicosatrienoyl Coenzyme A + H+ + NADPH -> (11Z,14Z)-Icosadienoyl Coenzyme A + NADP+ | cytoplasm | - | - | -
Carnitine O-Palmitoyltransferase | 13Z,16Z-Docosadienoyl Coenzyme A + L-Carnitine -> 13Z,16Z-Docosadienoylcarnitine + CoA + H+ | cytoplasm | - | Cpt1a | -
Carnitine O-Palmitoyltransferase (reversible) | 13Z,16Z-Docosadienoylcarnitine + CoA + H+ -> 13Z,16Z-Docosadienoyl Coenzyme A + L-Carnitine | cytoplasm | - | Cpt1a | -
Palmitoyl Coenzyme A Hydrolase | 13Z,16Z-Docosadienoyl Coenzyme A + H2O -> 13Z,16Z-Docosadienoic Acid + CoA + H+ | cytoplasm | - | Acot7 | -
Palmitoyl Coenzyme A Hydrolase | 13Z,16Z-Docosadienoyl Coenzyme A + H2O -> 13Z,16Z-Docosadienoic Acid + CoA + H+ | cytoplasm | - | Acot2 | -
Palmitoyl Coenzyme A Hydrolase | 13Z,16Z-Docosadienoyl Coenzyme A + H2O -> 13Z,16Z-Docosadienoic Acid + CoA + H+ | cytoplasm | - | Baat | -
Palmitoyl Coenzyme A Hydrolase | 13Z,16Z-Docosadienoyl Coenzyme A + H2O -> 13Z,16Z-Docosadienoic Acid + CoA + H+ | cytoplasm | - | Acot4 | -
Palmitoyl Coenzyme A Hydrolase | 13Z,16Z-Docosadienoyl Coenzyme A + H2O -> 13Z,16Z-Docosadienoic Acid + CoA + H+ | cytoplasm | - | Acot3 | -
Palmitoyl Coenzyme A Hydrolase | 13Z,16Z-Docosadienoyl Coenzyme A + H2O -> 13Z,16Z-Docosadienoic Acid + CoA + H+ | cytoplasm | - | Acot6 | -
Carnitine O-Palmitoyltransferase | 13Z,16Z-Docosadienoyl Coenzyme A + L-Carnitine -> 13Z,16Z-Docosadienoylcarnitine + CoA + H+ | cytoplasm | - | Cpt1c | -
Carnitine O-Palmitoyltransferase (reversible) | 13Z,16Z-Docosadienoylcarnitine + CoA + H+ -> 13Z,16Z-Docosadienoyl Coenzyme A + L-Carnitine | cytoplasm | - | Cpt1c | -
Carnitine O-Palmitoyltransferase | 13Z,16Z-Docosadienoyl Coenzyme A + L-Carnitine -> 13Z,16Z-Docosadienoylcarnitine + CoA + H+ | cytoplasm | - | Cpt1b | -
Carnitine O-Palmitoyltransferase (reversible) | 13Z,16Z-Docosadienoylcarnitine + CoA + H+ -> 13Z,16Z-Docosadienoyl Coenzyme A + L-Carnitine | cytoplasm | - | Cpt1b | -
Carnitine O-Palmitoyltransferase | 10Z,13Z,16Z-Docosatrienoyl Coenzyme A + L-Carnitine -> 10Z,13Z,16Z-Docosatrienoylcarnitine + CoA | cytoplasm | - | Cpt1a | -
Carnitine O-Palmitoyltransferase (reversible) | 10Z,13Z,16Z-Docosatrienoylcarnitine + CoA -> 10Z,13Z,16Z-Docosatrienoyl Coenzyme A + L-Carnitine | cytoplasm | - | Cpt1a | -
Palmitoyl Coenzyme A Hydrolase | 10Z,13Z,16Z-Docosatrienoyl Coenzyme A + H2O -> 10Z,13Z,16Z-Docosatriynoic Acid + CoA + H+ | cytoplasm | - | Acot7 | -
Palmitoyl Coenzyme A Hydrolase | 10Z,13Z,16Z-Docosatrienoyl Coenzyme A + H2O -> 10Z,13Z,16Z-Docosatriynoic Acid + CoA + H+ | cytoplasm | - | Acot2 | -
Palmitoyl Coenzyme A Hydrolase | 10Z,13Z,16Z-Docosatrienoyl Coenzyme A + H2O -> 10Z,13Z,16Z-Docosatriynoic Acid + CoA + H+ | cytoplasm | - | Baat | -
Palmitoyl Coenzyme A Hydrolase | 10Z,13Z,16Z-Docosatrienoyl Coenzyme A + H2O -> 10Z,13Z,16Z-Docosatriynoic Acid + CoA + H+ | cytoplasm | - | Acot4 | -
Palmitoyl Coenzyme A Hydrolase | 10Z,13Z,16Z-Docosatrienoyl Coenzyme A + H2O -> 10Z,13Z,16Z-Docosatriynoic Acid + CoA + H+ | cytoplasm | - | Acot3 | -
Palmitoyl Coenzyme A Hydrolase | 10Z,13Z,16Z-Docosatrienoyl Coenzyme A + H2O -> 10Z,13Z,16Z-Docosatriynoic Acid + CoA + H+ | cytoplasm | - | Acot6 | -
Carnitine O-Palmitoyltransferase | 10Z,13Z,16Z-Docosatrienoyl Coenzyme A + L-Carnitine -> 10Z,13Z,16Z-Docosatrienoylcarnitine + CoA | cytoplasm | - | Cpt1c | -
Carnitine O-Palmitoyltransferase (reversible) | 10Z,13Z,16Z-Docosatrienoylcarnitine + CoA -> 10Z,13Z,16Z-Docosatrienoyl Coenzyme A + L-Carnitine | cytoplasm | - | Cpt1c | -
Carnitine O-Palmitoyltransferase | 10Z,13Z,16Z-Docosatrienoyl Coenzyme A + L-Carnitine -> 10Z,13Z,16Z-Docosatrienoylcarnitine + CoA | cytoplasm | - | Cpt1b | -
Carnitine O-Palmitoyltransferase (reversible) | 10Z,13Z,16Z-Docosatrienoylcarnitine + CoA -> 10Z,13Z,16Z-Docosatrienoyl Coenzyme A + L-Carnitine | cytoplasm | - | Cpt1b | -
RE3168 (reversible) | 10Z,13Z,16Z-Docosatrienoyl Coenzyme A + NADP+ -> Trans,Cis,Cis,Cis-2,10,13,16-Docosatetraenoyl Coenzyme A + H+ + NADPH | cytoplasm | - | - | -
RE3167 (reversible) | Trans,Cis,Cis,Cis-2,10,13,16-Docosatetraenoyl Coenzyme A + H2O -> 3(S)-Hydroxy-10,13,16-All-Cis-Docosatrienoyl Coenzyme A | cytoplasm | - | - | -
RE3166 (reversible) | 3(S)-Hydroxy-10,13,16-All-Cis-Docosatrienoyl Coenzyme A + NADP+ -> 3-Oxo-Docosa-Cis,Cis,Cis-10,13,16-Trienoyl Coenzyme A + H+ + NADPH | cytoplasm | - | - | -
RE3166 | 3-Oxo-Docosa-Cis,Cis,Cis-10,13,16-Trienoyl Coenzyme A + H+ + NADPH -> 3(S)-Hydroxy-10,13,16-All-Cis-Docosatrienoyl Coenzyme A + NADP+ | cytoplasm | - | - | -
RE3167 | 3(S)-Hydroxy-10,13,16-All-Cis-Docosatrienoyl Coenzyme A -> Trans,Cis,Cis,Cis-2,10,13,16-Docosatetraenoyl Coenzyme A + H2O | cytoplasm | - | - | -
RE3168 | Trans,Cis,Cis,Cis-2,10,13,16-Docosatetraenoyl Coenzyme A + H+ + NADPH -> 10Z,13Z,16Z-Docosatrienoyl Coenzyme A + NADP+ | cytoplasm | - | - | -
Carnitine fatty-acyl transferase | L-Carnitine + Heptadecanoyl Coenzyme A -> CoA + Heptadecanoylcarnitine | cytoplasm | - | Cpt1b | -
Carnitine fatty-acyl transferase (reversible) | CoA + Heptadecanoylcarnitine -> L-Carnitine + Heptadecanoyl Coenzyme A | cytoplasm | - | Cpt1b | -
Carnitine fatty-acyl transferase | L-Carnitine + Heptadecanoyl Coenzyme A -> CoA + Heptadecanoylcarnitine | cytoplasm | - | Cpt1a | -
Carnitine fatty-acyl transferase (reversible) | CoA + Heptadecanoylcarnitine -> L-Carnitine + Heptadecanoyl Coenzyme A | cytoplasm | - | Cpt1a | -
Carnitine fatty-acyl transferase | L-Carnitine + Heptadecanoyl Coenzyme A -> CoA + Heptadecanoylcarnitine | cytoplasm | - | Cpt1c | -
Carnitine fatty-acyl transferase (reversible) | CoA + Heptadecanoylcarnitine -> L-Carnitine + Heptadecanoyl Coenzyme A | cytoplasm | - | Cpt1c | -
Carnitine O-palmitoyltransferase | L-Carnitine + (6Z,9Z)-Octadecadienoyl Coenzyme A -> CoA + 6Z,9Z-Octadecadienoylcarnitine | cytoplasm | - | Cpt1b | -
Carnitine O-palmitoyltransferase (reversible) | CoA + 6Z,9Z-Octadecadienoylcarnitine -> L-Carnitine + (6Z,9Z)-Octadecadienoyl Coenzyme A | cytoplasm | - | Cpt1b | -
Carnitine O-palmitoyltransferase | L-Carnitine + (6Z,9Z)-Octadecadienoyl Coenzyme A -> CoA + 6Z,9Z-Octadecadienoylcarnitine | cytoplasm | - | Cpt1c | -
Carnitine O-palmitoyltransferase (reversible) | CoA + 6Z,9Z-Octadecadienoylcarnitine -> L-Carnitine + (6Z,9Z)-Octadecadienoyl Coenzyme A | cytoplasm | - | Cpt1c | -
Carnitine O-palmitoyltransferase | L-Carnitine + (6Z,9Z)-Octadecadienoyl Coenzyme A -> CoA + 6Z,9Z-Octadecadienoylcarnitine | cytoplasm | - | Cpt1a | -
Carnitine O-palmitoyltransferase (reversible) | CoA + 6Z,9Z-Octadecadienoylcarnitine -> L-Carnitine + (6Z,9Z)-Octadecadienoyl Coenzyme A | cytoplasm | - | Cpt1a | -
Carnitine O-palmitoyltransferase | L-Carnitine + Linoleic Coenzyme A -> CoA + Linoleyl Carnitine | cytoplasm | - | Cpt1b | -
Carnitine O-palmitoyltransferase (reversible) | CoA + Linoleyl Carnitine -> L-Carnitine + Linoleic Coenzyme A | cytoplasm | - | Cpt1b | -
Carnitine O-palmitoyltransferase | L-Carnitine + Linoleic Coenzyme A -> CoA + Linoleyl Carnitine | cytoplasm | - | Cpt1c | -
Carnitine O-palmitoyltransferase (reversible) | CoA + Linoleyl Carnitine -> L-Carnitine + Linoleic Coenzyme A | cytoplasm | - | Cpt1c | -
Carnitine O-palmitoyltransferase | L-Carnitine + Linoleic Coenzyme A -> CoA + Linoleyl Carnitine | cytoplasm | - | Cpt1a | -
Carnitine O-palmitoyltransferase (reversible) | CoA + Linoleyl Carnitine -> L-Carnitine + Linoleic Coenzyme A | cytoplasm | - | Cpt1a | -
Carnitine O-palmitoyltransferase | L-Carnitine + Alpha-Linolenoyl Coenzyme A -> CoA + Alpha-Linolenyl Carnitine | cytoplasm | - | Cpt1b | -
Carnitine O-palmitoyltransferase (reversible) | CoA + Alpha-Linolenyl Carnitine -> L-Carnitine + Alpha-Linolenoyl Coenzyme A | cytoplasm | - | Cpt1b | -
Carnitine O-palmitoyltransferase | L-Carnitine + Alpha-Linolenoyl Coenzyme A -> CoA + Alpha-Linolenyl Carnitine | cytoplasm | - | Cpt1c | -
Carnitine O-palmitoyltransferase (reversible) | CoA + Alpha-Linolenyl Carnitine -> L-Carnitine + Alpha-Linolenoyl Coenzyme A | cytoplasm | - | Cpt1c | -
Carnitine O-palmitoyltransferase | L-Carnitine + Alpha-Linolenoyl Coenzyme A -> CoA + Alpha-Linolenyl Carnitine | cytoplasm | - | Cpt1a | -
Carnitine O-palmitoyltransferase (reversible) | CoA + Alpha-Linolenyl Carnitine -> L-Carnitine + Alpha-Linolenoyl Coenzyme A | cytoplasm | - | Cpt1a | -
Carnitine O-palmitoyltransferase | L-Carnitine + Gamma-Linolenoyl Coenzyme A -> CoA + Gamma-Linolenoylcarnitine | cytoplasm | - | Cpt1b | -
Carnitine O-palmitoyltransferase (reversible) | CoA + Gamma-Linolenoylcarnitine -> L-Carnitine + Gamma-Linolenoyl Coenzyme A | cytoplasm | - | Cpt1b | -
Carnitine O-palmitoyltransferase | L-Carnitine + Gamma-Linolenoyl Coenzyme A -> CoA + Gamma-Linolenoylcarnitine | cytoplasm | - | Cpt1c | -
Carnitine O-palmitoyltransferase (reversible) | CoA + Gamma-Linolenoylcarnitine -> L-Carnitine + Gamma-Linolenoyl Coenzyme A | cytoplasm | - | Cpt1c | -
Carnitine O-palmitoyltransferase | L-Carnitine + Gamma-Linolenoyl Coenzyme A -> CoA + Gamma-Linolenoylcarnitine | cytoplasm | - | Cpt1a | -
Carnitine O-palmitoyltransferase (reversible) | CoA + Gamma-Linolenoylcarnitine -> L-Carnitine + Gamma-Linolenoyl Coenzyme A | cytoplasm | - | Cpt1a | -
Transport of 11-Octadecenoyl Carnitine into the Mitochondrial Matrix | L-Carnitine + 11-Octadecenoyl Coenzyme A -> CoA + 11-Octadecenoyl Carnitine | cytoplasm | - | Cpt1a | -
Transport of 11-Octadecenoyl Carnitine into the Mitochondrial Matrix (reversible) | CoA + 11-Octadecenoyl Carnitine -> L-Carnitine + 11-Octadecenoyl Coenzyme A | cytoplasm | - | Cpt1a | -
Transport of 11-Octadecenoyl Carnitine into the Mitochondrial Matrix | L-Carnitine + 11-Octadecenoyl Coenzyme A -> CoA + 11-Octadecenoyl Carnitine | cytoplasm | - | Cpt1b | -
Transport of 11-Octadecenoyl Carnitine into the Mitochondrial Matrix (reversible) | CoA + 11-Octadecenoyl Carnitine -> L-Carnitine + 11-Octadecenoyl Coenzyme A | cytoplasm | - | Cpt1b | -
Transport of 11-Octadecenoyl Carnitine into the Mitochondrial Matrix | L-Carnitine + 11-Octadecenoyl Coenzyme A -> CoA + 11-Octadecenoyl Carnitine | cytoplasm | - | Cpt1c | -
Transport of 11-Octadecenoyl Carnitine into the Mitochondrial Matrix (reversible) | CoA + 11-Octadecenoyl Carnitine -> L-Carnitine + 11-Octadecenoyl Coenzyme A | cytoplasm | - | Cpt1c | -
Transport of Octadecenoyl Coenzyme A into Mitochondrial Matrix | L-Carnitine + Octadecenoyl Coenzyme A -> CoA + Octadecenoyl Carnitine (Hypothetical, Position Of Double Bond Unknown) | cytoplasm | - | Cpt1a | -
Transport of Octadecenoyl Coenzyme A into Mitochondrial Matrix | Octadecenoyl Carnitine (Hypothetical, Position Of Double Bond Unknown) [cytoplasm] -> Octadecenoyl Carnitine (Hypothetical, Position Of Double Bond Unknown) [mitochondrion] | several | - | Slc25a20 | -
Transport of Octadecenoyl Coenzyme A into Mitochondrial Matrix (reversible) | Octadecenoyl Carnitine (Hypothetical, Position Of Double Bond Unknown) [mitochondrion] -> Octadecenoyl Carnitine (Hypothetical, Position Of Double Bond Unknown) [cytoplasm] | several | - | Slc25a20 | -
Transport of Octadecenoyl Coenzyme A into Mitochondrial Matrix (reversible) | CoA + Octadecenoyl Carnitine (Hypothetical, Position Of Double Bond Unknown) -> L-Carnitine + Octadecenoyl Coenzyme A | cytoplasm | - | Cpt1a | -
Transport of Octadecenoyl Coenzyme A into Mitochondrial Matrix | L-Carnitine + Octadecenoyl Coenzyme A -> CoA + Octadecenoyl Carnitine (Hypothetical, Position Of Double Bond Unknown) | cytoplasm | - | Cpt1b | -
Transport of Octadecenoyl Coenzyme A into Mitochondrial Matrix (reversible) | CoA + Octadecenoyl Carnitine (Hypothetical, Position Of Double Bond Unknown) -> L-Carnitine + Octadecenoyl Coenzyme A | cytoplasm | - | Cpt1b | -
Transport of Octadecenoyl Coenzyme A into Mitochondrial Matrix | L-Carnitine + Octadecenoyl Coenzyme A -> CoA + Octadecenoyl Carnitine (Hypothetical, Position Of Double Bond Unknown) | cytoplasm | - | Cpt1c | -
Transport of Octadecenoyl Coenzyme A into Mitochondrial Matrix (reversible) | CoA + Octadecenoyl Carnitine (Hypothetical, Position Of Double Bond Unknown) -> L-Carnitine + Octadecenoyl Coenzyme A | cytoplasm | - | Cpt1c | -
Carnitine fatty-acyl transferase | L-Carnitine + Pentadecanoyl Coenzyme A -> CoA + Pentadecanoylcarnitine | cytoplasm | - | Cpt1b | -
Carnitine fatty-acyl transferase (reversible) | CoA + Pentadecanoylcarnitine -> L-Carnitine + Pentadecanoyl Coenzyme A | cytoplasm | - | Cpt1b | -
Carnitine fatty-acyl transferase | L-Carnitine + Pentadecanoyl Coenzyme A -> CoA + Pentadecanoylcarnitine | cytoplasm | - | Cpt1a | -
Carnitine fatty-acyl transferase (reversible) | CoA + Pentadecanoylcarnitine -> L-Carnitine + Pentadecanoyl Coenzyme A | cytoplasm | - | Cpt1a | -
Carnitine fatty-acyl transferase | L-Carnitine + Pentadecanoyl Coenzyme A -> CoA + Pentadecanoylcarnitine | cytoplasm | - | Cpt1c | -
Carnitine fatty-acyl transferase (reversible) | CoA + Pentadecanoylcarnitine -> L-Carnitine + Pentadecanoyl Coenzyme A | cytoplasm | - | Cpt1c | -
Carnitine fatty-acyl transferase | R Total 3 Coenzyme A + L-Carnitine -> R Total 3 Carnitine + CoA | cytoplasm | - | Cpt1b | -
Carnitine fatty-acyl transferase (reversible) | R Total 3 Carnitine + CoA -> R Total 3 Coenzyme A + L-Carnitine | cytoplasm | - | Cpt1b | -
Carnitine fatty-acyl transferase | R Total 3 Coenzyme A + L-Carnitine -> R Total 3 Carnitine + CoA | cytoplasm | - | Cpt1a | -
Carnitine fatty-acyl transferase (reversible) | R Total 3 Carnitine + CoA -> R Total 3 Coenzyme A + L-Carnitine | cytoplasm | - | Cpt1a | -
Carnitine fatty-acyl transferase | R Total 3 Coenzyme A + L-Carnitine -> R Total 3 Carnitine + CoA | cytoplasm | - | Cpt1c | -
Carnitine fatty-acyl transferase (reversible) | R Total 3 Carnitine + CoA -> R Total 3 Coenzyme A + L-Carnitine | cytoplasm | - | Cpt1c | -
Carnitine O-palmitoyltransferase | L-Carnitine + Stearidonoyl Coenzyme A -> CoA + 6Z,9Z,12Z,15Z-Octadecatetraenoylcarnitine | cytoplasm | - | Cpt1b | -
Carnitine O-palmitoyltransferase (reversible) | CoA + 6Z,9Z,12Z,15Z-Octadecatetraenoylcarnitine -> L-Carnitine + Stearidonoyl Coenzyme A | cytoplasm | - | Cpt1b | -
Carnitine O-palmitoyltransferase | L-Carnitine + Stearidonoyl Coenzyme A -> CoA + 6Z,9Z,12Z,15Z-Octadecatetraenoylcarnitine | cytoplasm | - | Cpt1c | -
Carnitine O-palmitoyltransferase (reversible) | CoA + 6Z,9Z,12Z,15Z-Octadecatetraenoylcarnitine -> L-Carnitine + Stearidonoyl Coenzyme A | cytoplasm | - | Cpt1c | -
Carnitine O-palmitoyltransferase | L-Carnitine + Stearidonoyl Coenzyme A -> CoA + 6Z,9Z,12Z,15Z-Octadecatetraenoylcarnitine | cytoplasm | - | Cpt1a | -
Carnitine O-palmitoyltransferase (reversible) | CoA + 6Z,9Z,12Z,15Z-Octadecatetraenoylcarnitine -> L-Carnitine + Stearidonoyl Coenzyme A | cytoplasm | - | Cpt1a | -
Carnitine O-palmitoyltransferase | L-Carnitine + (9Z,12Z,15Z,18Z,21Z)-Tetracosapentaenoyl Coenzyme A -> CoA + 9Z,12Z,15Z,18Z,21Z-Tetracosapentaenoylcarnitine | cytoplasm | - | Cpt1b | -
Carnitine O-palmitoyltransferase (reversible) | CoA + 9Z,12Z,15Z,18Z,21Z-Tetracosapentaenoylcarnitine -> L-Carnitine + (9Z,12Z,15Z,18Z,21Z)-Tetracosapentaenoyl Coenzyme A | cytoplasm | - | Cpt1b | -
Carnitine O-palmitoyltransferase | L-Carnitine + (9Z,12Z,15Z,18Z,21Z)-Tetracosapentaenoyl Coenzyme A -> CoA + 9Z,12Z,15Z,18Z,21Z-Tetracosapentaenoylcarnitine | cytoplasm | - | Cpt1c | -
Carnitine O-palmitoyltransferase (reversible) | CoA + 9Z,12Z,15Z,18Z,21Z-Tetracosapentaenoylcarnitine -> L-Carnitine + (9Z,12Z,15Z,18Z,21Z)-Tetracosapentaenoyl Coenzyme A | cytoplasm | - | Cpt1c | -
Carnitine O-palmitoyltransferase | L-Carnitine + (9Z,12Z,15Z,18Z,21Z)-Tetracosapentaenoyl Coenzyme A -> CoA + 9Z,12Z,15Z,18Z,21Z-Tetracosapentaenoylcarnitine | cytoplasm | - | Cpt1a | -
Carnitine O-palmitoyltransferase (reversible) | CoA + 9Z,12Z,15Z,18Z,21Z-Tetracosapentaenoylcarnitine -> L-Carnitine + (9Z,12Z,15Z,18Z,21Z)-Tetracosapentaenoyl Coenzyme A | cytoplasm | - | Cpt1a | -
Carnitine O-palmitoyltransferase | L-Carnitine + Tetracosa-6,9,12,15,18-All-Cis-Pentaenoyl Coenzyme A -> CoA + 6Z,9Z,12Z,15Z,18Z-Tetracosapentaenoylcarnitine | cytoplasm | - | Cpt1b | -